Pyruvate metabolism in an organism or community that the file does not name
Subsystem of bin20.fa_assembly.RAST.mdl (vicru93/Community-scale-metabolic-modelling-in-AD), a genome-scale metabolic model of an organism or community that the file does not name. It holds 8 reactions and 18 genes.
The model file names no subsystems; reactions are grouped by the subsystem or pathway that their identifiers have in BiGG, VMH, KEGG or MetaCyc, so a group may be only a fragment of its pathway.

1. phosphate:oxaloacetate carboxy-lyase (adding phosphate;phosphoenolpyruvate-forming) (rxn00251_c0), EC 4.1.1.31
   Phosphate + Oxaloacetate + H+ <-> H2O + CO2 + Phosphoenolpyruvate  (cytosol)
   Genes: bin20.fa_assembly.RAST.CDS.1541 and bin20.fa_assembly.RAST.CDS.1541_mRNA

2. oxaloacetate carboxy-lyase (pyruvate-forming) (rxn00162_c0), EC 4.1.1.3, 4.1.1.112, 1.1.1.38, 1.1.1.40
   Oxaloacetate + H+ -> CO2 + Pyruvate  (cytosol)
   Genes: bin20.fa_assembly.RAST.CDS.3306 and bin20.fa_assembly.RAST.CDS.3306_mRNA

3. ATP:pyruvate,water phosphotransferase (rxn00147_c0), EC 2.7.9.2
   H2O + ATP + Pyruvate -> Phosphate + AMP + Phosphoenolpyruvate + 3 H+  (cytosol)
   Genes: bin20.fa_assembly.RAST.CDS.3135 and bin20.fa_assembly.RAST.CDS.3135_mRNA

4. ATP:pyruvate,phosphate phosphotransferase (rxn00151_c0), EC 2.7.9.1
   ATP + Phosphate + Pyruvate -> PPi + AMP + Phosphoenolpyruvate + 2 H+  (cytosol)
   Genes: bin20.fa_assembly.RAST.CDS.1189 and bin20.fa_assembly.RAST.CDS.1189_mRNA

5. Acetyl phosphate phosphohydrolase (rxn00227_c0), EC 3.6.1.7
   H2O + Acetylphosphate -> Phosphate + Acetate + H+  (cytosol)
   Genes: bin20.fa_assembly.RAST.CDS.1027 and bin20.fa_assembly.RAST.CDS.589 and bin20.fa_assembly.RAST.CDS.485_mRNA and bin20.fa_assembly.RAST.CDS.485 and bin20.fa_assembly.RAST.CDS.1027_mRNA and bin20.fa_assembly.RAST.CDS.589_mRNA

6. (R)-S-Lactoylglutathione methylglyoxal-lyase (isomerizing) (rxn01834_c0), EC 4.4.1.5
   (R)-S-Lactoylglutathione <-> GSH + 2-Oxopropanal  (cytosol)
   Genes: bin20.fa_assembly.RAST.CDS.2445_mRNA and bin20.fa_assembly.RAST.CDS.2445

7. acetyl-CoA:glyoxylate C-acetyltransferase (thioester-hydrolysing, carboxymethyl-forming) (rxn00330_c0), EC 4.1.3.2, 2.3.3.9
   H2O + Acetyl-CoA + Glyoxalate -> CoA + H+ + L-Malate  (cytosol)

8. (S)-Malate:NADP+ oxidoreductase(oxaloacetate-decarboxylating) (rxn00161_c0), EC 1.1.1.40
   NADP + L-Malate -> NADPH + CO2 + Pyruvate  (cytosol)
   Genes: bin20.fa_assembly.RAST.CDS.4075 and bin20.fa_assembly.RAST.CDS.4075_mRNA